Anthocyanin biosynthesis in Limosilactobacillus reuteri
Subsystem of Lactobacillus reuteri strain 121 (Tjmoutinho/Lactobacillus), a genome-scale metabolic model of Limosilactobacillus reuteri. It holds 6 reactions and 1 gene.
The model file names no subsystems; reactions are grouped by the subsystem or pathway that their identifiers have in BiGG, VMH, KEGG or MetaCyc, so a group may be only a fragment of its pathway.

1. hydroxycinnamoyl-CoA:anthocyanidin 3,5-diglucoside 5-O-glucoside-6'''-O-hydroxycinnamoyltransferase, EC 2.3.1.153
   4-Coumaroyl-CoA + Pelargonin ⇌ CoA + Pelargonidin 3-O-beta-D-glucoside 5-O-(6-coumaroyl-beta-D-glucoside)  (cytosol)
   Genes: 1598_._276_._peg_._1382

2. hydroxycinnamoyl-CoA:anthocyanidin 3,5-diglucoside 5-O-glucoside-6'''-O-hydroxycinnamoyltransferase, EC 2.3.1.153
   Caffeoyl-CoA + Cyanin ⇌ CoA + Cyanidin 3-glucoside 5-caffeoylglucoside  (cytosol)
   Genes: 1598_._276_._peg_._1382

3. hydroxycinnamoyl-CoA:anthocyanidin 3,5-diglucoside 5-O-glucoside-6'''-O-hydroxycinnamoyltransferase, EC 2.3.1.153
   Caffeoyl-CoA + Delphin ⇌ CoA + Delphinidin 3-glucoside 5-caffoyl-glucoside  (cytosol)
   Genes: 1598_._276_._peg_._1382

4. hydroxycinnamoyl-CoA:anthocyanidin 3,5-diglucoside 5-O-glucoside-6'''-O-hydroxycinnamoyltransferase, EC 2.3.1.153
   4-Coumaroyl-CoA + Delphin ⇌ CoA + Delphinidin 3-O-beta-D-glucoside 5-O-(6-coumaroyl-beta-D-glucoside)  (cytosol)
   Genes: 1598_._276_._peg_._1382

5. hydroxycinnamoyl-CoA:anthocyanidin 3,5-diglucoside 5-O-glucoside-6'''-O-hydroxycinnamoyltransferase, EC 2.3.1.153
   Caffeoyl-CoA + Pelargonin ⇌ CoA + Pelargonidin 3-glucoside 5-caffeoylglucoside  (cytosol)
   Genes: 1598_._276_._peg_._1382

6. hydroxycinnamoyl-CoA:anthocyanidin 3,5-diglucoside 5-O-glucoside-6'''-O-hydroxycinnamoyltransferase, EC 2.3.1.153
   4-Coumaroyl-CoA + Cyanin ⇌ CoA + Cyanidin 3-O-beta-D-glucoside 5-O-(6-coumaroyl-beta-D-glucoside)  (cytosol)
   Genes: 1598_._276_._peg_._1382